Reactions with no subsystem in Streptomyces coelicolor A3(2) (part 11 of 31)
Subsystem of EcscoGEM (Sco-GEM), a genome-scale metabolic model of Streptomyces coelicolor A3(2). It holds 6938 reactions and 1437 genes.

2004. ribonucleoside-diphosphate reductase (CDP) (mycothiol) (arm)
   CDP + 2 mycothiol (reduced) → pmet_RNDR7  (cytoplasm)
   Genes: (SCO5225 and SCO5226) or SCO5805

2005. ribonucleoside-diphosphate reductase (CDP) (mycothiol) (No1)
   2.1533e-05 prot_Q9K3C2 + 2.1533e-05 prot_Q9K496 + pmet_RNDR7 → dCDP + H2O + Mycothione  (cytoplasm)
   Genes: SCO5225 and SCO5226

2006. ribonucleoside-diphosphate reductase (CDP) (mycothiol) (No2)
   2.1533e-05 prot_O69981 + pmet_RNDR7 → dCDP + H2O + Mycothione  (cytoplasm)
   Genes: SCO5805

2007. cytidylate kinase (CMP) (reversible) (No1)
   ADP + CDP + 5.3419e-06 prot_Q9EWW6 → ATP + CMP  (cytoplasm)
   Genes: SCO1760

2008. Nucleoside triphosphate pyrophosphorylase (ctp) (No1)
   CTP + H2O + 2.753e-07 prot_Q9F2P9 → CMP + H+ + Diphosphate  (cytoplasm)
   Genes: SCO3100

2009. nucleoside-diphosphate kinase (ATP:CDP) (reversible) (No1)
   ADP + CTP + 1.213e-06 prot_P50589 → ATP + CDP  (cytoplasm)
   Genes: SCO2612

2010. CTP synthase (glutamine) (No1)
   ATP + L-Glutamine + H2O + UTP + 1.9841e-05 prot_Q9S224 → ADP + CTP + L-Glutamate + 2 H+ + Phosphate  (cytoplasm)
   Genes: SCO1776

2011. hydroxymethylpyrimidine kinase (UTP) (No1)
   4-Amino-5-hydroxymethyl-2-methylpyrimidine + UTP + 0.0061728 prot_Q9ZBR6 → 4-Amino-2-methyl-5-phosphomethylpyrimidine + H+ + UDP  (cytoplasm)
   Genes: SCO5563

2012. Nucleoside triphosphate pyrophosphorylase (utp) (No1)
   H2O + UTP + 2.753e-07 prot_Q9F2P9 → H+ + Diphosphate + UMP  (cytoplasm)
   Genes: SCO3100

2013. nucleoside-diphosphate kinase (ATP:UDP) (reversible) (No1)
   ADP + UTP + 6.3131e-07 prot_P50589 → ATP + UDP  (cytoplasm)
   Genes: SCO2612

2014. hydroxymethylpyrimidine kinase (GTP) (No1)
   4-Amino-5-hydroxymethyl-2-methylpyrimidine + GTP + 0.0061728 prot_Q9ZBR6 → 4-Amino-2-methyl-5-phosphomethylpyrimidine + GDP + H+  (cytoplasm)
   Genes: SCO5563

2015. Glycolaldehyde dehydrogenase (No1)
   Glycolaldehyde + H2O + NAD+ + 3.6478e-07 prot_Q9RKF1 → Glycolate + 2 H+ + NADH  (cytoplasm)
   Genes: SCO3486

2016. dihydroneopterin aldolase reversible (reversible) (No1)
   6-hydroxymethyl dihydropterin + Glycolaldehyde + 0.046296 prot_Q9X8I0 → Dihydroneopterin  (cytoplasm)
   Genes: SCO3400

2017. dihydroneopterin aldolase reversible (No1)
   Dihydroneopterin + 0.046296 prot_Q9X8I0 → 6-hydroxymethyl dihydropterin + Glycolaldehyde  (cytoplasm)
   Genes: SCO3400

2018. 6-hydroxymethyl-dihydropterin pyrophosphokinase (No1)
   6-hydroxymethyl dihydropterin + ATP + 0.001634 prot_Q9X8I1 → 6-hydroxymethyl-dihydropterin pyrophosphate + AMP + H+  (cytoplasm)
   Genes: SCO3401

2019. Dihydroneopterin epimerase (No1)
   Dihydroneopterin + 0.046296 prot_Q9X8I0 → Dihydromonapterin  (cytoplasm)
   Genes: SCO3400

2020. Dihydroneopterin epimerase (reversible) (No1)
   Dihydromonapterin + 0.046296 prot_Q9X8I0 → Dihydroneopterin  (cytoplasm)
   Genes: SCO3400

2021. phosphoribosylaminoimidazole carboxylase (No1)
   5-amino-1-(5-phospho-D-ribosyl)imidazole + CO2 + 1.1187e-05 prot_Q8CJX8 + 1.1187e-05 prot_Q93J44 → 5-amino-1-(5-phospho-D-ribosyl)imidazole-4-carboxylate + H+  (cytoplasm)
   Genes: SCO3059 and SCO3060

2022. phosphoribosylaminoimidazolesuccinocarboxamide synthase (No1)
   5-amino-1-(5-phospho-D-ribosyl)imidazole-4-carboxylate + L-Aspartate + ATP + 3.5879e-06 prot_Q9RKL1 → (S)-2-[5-Amino-1-(5-phospho-D-ribosyl)imidazole-4-carboxamido]succinate + ADP + H+ + Phosphate  (cytoplasm)
   Genes: SCO4071

2023. adenylosuccinate lyase (No1)
   (S)-2-[5-Amino-1-(5-phospho-D-ribosyl)imidazole-4-carboxamido]succinate + 0.00039683 prot_Q8CK34 → 5-Amino-1-(5-Phospho-D-ribosyl)imidazole-4-carboxamide + Fumarate  (cytoplasm)
   Genes: SCO1254

2024. adenylosuccinate lyase (reversible) (No1)
   5-Amino-1-(5-Phospho-D-ribosyl)imidazole-4-carboxamide + Fumarate + 9.5785e-05 prot_Q8CK34 → (S)-2-[5-Amino-1-(5-phospho-D-ribosyl)imidazole-4-carboxamido]succinate  (cytoplasm)
   Genes: SCO1254

2025. fumarase (arm)
   Fumarate + H2O → pmet_FUM  (cytoplasm)
   Genes: SCO5042 or SCO5044

2026. fumarase (No1)
   3.8052e-07 prot_Q9FBN6 + pmet_FUM → L-Malate  (cytoplasm)
   Genes: SCO5042

2027. malic enzyme (NADP) (No1)
   L-Malate + NADP+ + 2.0668e-06 prot_Q9F3K4 → CO2 + NADPH + Pyruvate  (cytoplasm)
   Genes: SCO5261

2028. D-lactate dehydrogenase (reversible) (arm)
   H+ + NADH + Pyruvate → pmet_LDH_D_REV  (cytoplasm)
   Genes: SCO2118 or SCO3594

2029. D-lactate dehydrogenase (reversible) (No1)
   9.5785e-09 prot_Q9S2M5 + pmet_LDH_D_REV → D-Lactate + NAD+  (cytoplasm)
   Genes: SCO2118

2030. D-lactate dehydrogenase (arm)
   D-Lactate + NAD+ → pmet_LDH_D  (cytoplasm)
   Genes: SCO2118 or SCO3594

2031. D-lactate dehydrogenase (No1)
   pmet_LDH_D + 9.5785e-09 prot_Q9S2M5 → H+ + NADH + Pyruvate  (cytoplasm)
   Genes: SCO2118

2032. 3-mercaptopyruvate:cyanide sulfurtransferase (reversible) (arm)
   Pyruvate + Thiocyanate → pmet_MCPST_REV  (cytoplasm)
   Genes: SCO4164 or SCO5854

2033. 3-mercaptopyruvate:cyanide sulfurtransferase (reversible) (No1)
   6.9444e-07 prot_Q8CJU5 + pmet_MCPST_REV → Hydrogen cyanide + Mercaptopyruvate  (cytoplasm)
   Genes: SCO4164

2034. thiosulfate sulfurtransferase;thiosulfate-sulfurtransferase;thiosulfite-cleaving enzyme (arm)
   Hydrogen cyanide + Thiosulfate → pmet_CYANST  (cytoplasm)
   Genes: SCO5854 or SCO4164

2035. thiosulfate sulfurtransferase;thiosulfate-sulfurtransferase;thiosulfite-cleaving enzyme (No1)
   pmet_CYANST + 6.9444e-07 prot_O50528 → 2 H+ + Sulfite + Thiocyanate  (cytoplasm)
   Genes: SCO5854

2036. thiosulfate sulfurtransferase;thiosulfate-sulfurtransferase;thiosulfite-cleaving enzyme (No2)
   pmet_CYANST + 6.9444e-07 prot_Q8CJU5 → 2 H+ + Sulfite + Thiocyanate  (cytoplasm)
   Genes: SCO4164

2037. 3-mercaptopyruvate:cyanide sulfurtransferase (arm)
   Hydrogen cyanide + Mercaptopyruvate → pmet_MCPST  (cytoplasm)
   Genes: SCO4164 or SCO5854

2038. 3-mercaptopyruvate:cyanide sulfurtransferase (No1)
   6.9444e-07 prot_Q8CJU5 + pmet_MCPST → Pyruvate + Thiocyanate  (cytoplasm)
   Genes: SCO4164

2039. 3-Mercaptopyruvate:cyanide sulfurtransferase (reversible) (arm)
   Pyruvate + Thiosulfate → pmet_MCPST2_REV  (cytoplasm)
   Genes: SCO4164 or SCO5854

2040. 3-Mercaptopyruvate:cyanide sulfurtransferase (reversible) (No1)
   6.9444e-07 prot_Q8CJU5 + pmet_MCPST2_REV → H+ + Mercaptopyruvate + Sulfite  (cytoplasm)
   Genes: SCO4164

2041. 3-Mercaptopyruvate:cyanide sulfurtransferase (reversible) (No2)
   6.9444e-07 prot_O50528 + pmet_MCPST2_REV → H+ + Mercaptopyruvate + Sulfite  (cytoplasm)
   Genes: SCO5854

2042. 3-mercaptopyruvate:cyanide sulfurtransferase (No2)
   6.9444e-07 prot_O50528 + pmet_MCPST → Pyruvate + Thiocyanate  (cytoplasm)
   Genes: SCO5854

2043. 3-mercaptopyruvate:cyanide sulfurtransferase (reversible) (No2)
   6.9444e-07 prot_O50528 + pmet_MCPST_REV → Hydrogen cyanide + Mercaptopyruvate  (cytoplasm)
   Genes: SCO5854

2044. D-lactate dehydrogenase (No2)
   pmet_LDH_D + 1.4854e-07 prot_Q9XAK8 → H+ + NADH + Pyruvate  (cytoplasm)
   Genes: SCO3594

2045. D-lactate dehydrogenase (reversible) (No2)
   4.9603e-05 prot_Q9XAK8 + pmet_LDH_D_REV → D-Lactate + NAD+  (cytoplasm)
   Genes: SCO3594

2046. fumarase (reversible) (arm)
   L-Malate → pmet_FUM_REV  (cytoplasm)
   Genes: SCO5042 or SCO5044

2047. fumarase (reversible) (No1)
   4.4803e-07 prot_Q9FBN6 + pmet_FUM_REV → Fumarate + H2O  (cytoplasm)
   Genes: SCO5042

2048. adenylsuccinate lyase (reversible) (No1)
   AMP + Fumarate + 9.5785e-05 prot_Q8CK34 → N6-(1,2-Dicarboxyethyl)-AMP  (cytoplasm)
   Genes: SCO1254

2049. argininosuccinate lyase (reversible) (No1)
   L-Arginine + Fumarate + 9.4805e-08 prot_Q9L1B1 → N(omega)-(L-Arginino)succinate  (cytoplasm)
   Genes: SCO1570

2050. argininosuccinate lyase (No1)
   N(omega)-(L-Arginino)succinate + 9.4805e-08 prot_Q9L1B1 → L-Arginine + Fumarate  (cytoplasm)
   Genes: SCO1570

2051. Arginine Deiminase (arm)
   L-Arginine + H2O → pmet_ARGDr  (cytoplasm)
   Genes: SCO0613 or SCO5975

2052. Arginine Deiminase (No1)
   pmet_ARGDr + 4.4092e-05 prot_Q9RJN1 → L-Citrulline + Ammonium  (cytoplasm)
   Genes: SCO0613

2053. argininosuccinate synthase (No1)
   L-Aspartate + ATP + L-Citrulline + 0.00040424 prot_P24532 → AMP + N(omega)-(L-Arginino)succinate + H+ + Diphosphate  (cytoplasm)
   Genes: SCO7036

2054. Arginine Deiminase (No2)
   pmet_ARGDr + 4.4092e-05 prot_Q93JF2 → L-Citrulline + Ammonium  (cytoplasm)
   Genes: SCO5975

2055. Maleate cis-trans-isomerase (reversible) (No1)
   Fumarate + 9.9206e-05 prot_Q93J74 → Maleic acid  (cytoplasm)
   Genes: SCO2823

2056. Maleate cis-trans-isomerase (No1)
   Maleic acid + 9.9206e-05 prot_Q93J74 → Fumarate  (cytoplasm)
   Genes: SCO2823

2057. succinate:quinone oxidoreductase (reversible) (arm)
   Fumarate + Hydroquinone → pmet_SUCD9_REV  (cytoplasm)
   Genes: (SCO0922 or SCO4855 or SCO5106) and (SCO0923 or SCO4856 or SCO5107 or SCO7109)

2058. succinate:quinone oxidoreductase (reversible) (No1)
   3.4897e-06 prot_Q9RCY8 + pmet_SUCD9_REV → Quinone + Succinate  (cytoplasm)
   Genes: SCO0922

2059. (S)-dihydroorotate:quinone oxidoreductase (No1)
   (S)-Dihydroorotate + Quinone + 3.23e-06 prot_Q9KXR7 → Hydroquinone + Orotate  (cytoplasm)
   Genes: SCO1482

2060. orotate phosphoribosyltransferase (reversible) (No1)
   Orotate + 5-Phospho-alpha-D-ribose 1-diphosphate + 0.00045537 prot_Q9X8R7 → Orotidine 5'-phosphate + Diphosphate  (cytoplasm)
   Genes: SCO3650

2061. orotidine-5'-phosphate decarboxylase (No1)
   H+ + Orotidine 5'-phosphate + 6.6138e-06 prot_Q9KXR8 → CO2 + UMP  (cytoplasm)
   Genes: SCO1481

2062. orotate phosphoribosyltransferase (No1)
   Orotidine 5'-phosphate + Diphosphate + 0.00099206 prot_Q9X8R7 → Orotate + 5-Phospho-alpha-D-ribose 1-diphosphate  (cytoplasm)
   Genes: SCO3650

2063. ATP phosphoribosyltransferase (No1)
   ATP + 5-Phospho-alpha-D-ribose 1-diphosphate + 0.00014543 prot_Q8CK28 → Diphosphate + 1-(5-Phosphoribosyl)-ATP  (cytoplasm)
   Genes: SCO1438

2064. phosphoribosyl-ATP pyrophosphatase (No1)
   H2O + 1-(5-Phosphoribosyl)-ATP + 5.28095e-07 prot_Q9EWK0 → H+ + Diphosphate + 1-(5-Phosphoribosyl)-AMP  (cytoplasm)
   Genes: SCO1439

2065. phosphoribosyl-AMP cyclohydrolase (No1)
   H2O + 1-(5-Phosphoribosyl)-AMP + 2.8058e-05 prot_Q9S2U1 → 1-(5-Phosphoribosyl)-5-[(5-phosphoribosylamino)methylideneamino]imidazole-4-carboxamide  (cytoplasm)
   Genes: SCO2044

2066. 1-(5-phosphoribosyl)-5-[(5-phosphoribosylamino)methylideneamino)imidazole-4-carboxamide isomerase (irreversible) (No1)
   1-(5-Phosphoribosyl)-5-[(5-phosphoribosylamino)methylideneamino]imidazole-4-carboxamide + 2.3148e-05 prot_P16250 → 5-[(5-phospho-1-deoxyribulos-1-ylamino)methylideneamino]-1-(5-phosphoribosyl)imidazole-4-carboxamide  (cytoplasm)
   Genes: SCO2050

2067. Imidazole-glycerol-3-phosphate synthase (No1)
   L-Glutamine + 5-[(5-phospho-1-deoxyribulos-1-ylamino)methylideneamino]-1-(5-phosphoribosyl)imidazole-4-carboxamide + 2.0129e-06 prot_Q9S2T7 + 2.0129e-06 prot_P16249 → 5-Amino-1-(5-Phospho-D-ribosyl)imidazole-4-carboxamide + D-erythro-1-(Imidazol-4-yl)glycerol 3-phosphate + L-Glutamate + H+  (cytoplasm)
   Genes: SCO2048 and SCO2051

2068. imidazoleglycerol-phosphate dehydratase (No1)
   D-erythro-1-(Imidazol-4-yl)glycerol 3-phosphate + 2.7778e-07 prot_P16247 → H2O + 3-(Imidazol-4-yl)-2-oxopropyl phosphate  (cytoplasm)
   Genes: SCO2052

2069. glutamine phosphoribosyldiphosphate amidotransferase (No1)
   L-Glutamine + H2O + 5-Phospho-alpha-D-ribose 1-diphosphate + 4.3259e-06 prot_Q7AKK3 → L-Glutamate + Diphosphate + 5-Phospho-beta-D-ribosylamine  (cytoplasm)
   Genes: SCO4086

2070. phosphoribosylpyrophosphate synthetase (reversible) (arm)
   AMP + H+ + 5-Phospho-alpha-D-ribose 1-diphosphate → pmet_PRPPS_REV  (cytoplasm)
   Genes: SCO0782 or SCO3123

2071. phosphoribosylpyrophosphate synthetase (reversible) (No1)
   4.5777e-06 prot_Q9EWS0 + pmet_PRPPS_REV → ATP + alpha-D-Ribose 5-phosphate  (cytoplasm)
   Genes: SCO0782

2072. phosphoribosylpyrophosphate synthetase (reversible) (No2)
   4.5777e-06 prot_Q9K3U0 + pmet_PRPPS_REV → ATP + alpha-D-Ribose 5-phosphate  (cytoplasm)
   Genes: SCO3123

2073. succinate:quinone oxidoreductase (reversible) (No2)
   3.4897e-06 prot_Q9KZ91 + pmet_SUCD9_REV → Quinone + Succinate  (cytoplasm)
   Genes: SCO4855

2074. succinate:quinone oxidoreductase (reversible) (No3)
   3.4897e-06 prot_Q9RCY7 + 3.4897e-06 prot_Q93IU9 + pmet_SUCD9_REV → Quinone + Succinate  (cytoplasm)
   Genes: SCO5106 and SCO0923

2075. succinate:quinone oxidoreductase (reversible) (No4)
   3.4897e-06 prot_Q9KZ90 + pmet_SUCD9_REV → Quinone + Succinate  (cytoplasm)
   Genes: SCO4856

2076. succinate:quinone oxidoreductase (reversible) (No5)
   3.4897e-06 prot_Q93IU8 + pmet_SUCD9_REV → Quinone + Succinate  (cytoplasm)
   Genes: SCO5107

2077. succinate:quinone oxidoreductase (reversible) (No6)
   3.4897e-06 prot_Q9FC77 + pmet_SUCD9_REV → Quinone + Succinate  (cytoplasm)
   Genes: SCO7109

2078. fumarase (reversible) (No2)
   4.4803e-07 prot_Q9FBN4 + pmet_FUM_REV → Fumarate + H2O  (cytoplasm)
   Genes: SCO5044

2079. fumarase (No2)
   3.8052e-07 prot_Q9FBN4 + pmet_FUM → L-Malate  (cytoplasm)
   Genes: SCO5044

2080. phosphoribosylaminoimidazole carboxylase (reversible) (No1)
   5-amino-1-(5-phospho-D-ribosyl)imidazole-4-carboxylate + H+ + 1.7806e-05 prot_Q8CJX8 + 1.7806e-05 prot_Q93J44 → 5-amino-1-(5-phospho-D-ribosyl)imidazole + CO2  (cytoplasm)
   Genes: SCO3059 and SCO3060

2081. Glycine Cleavage System (No2)
   2.572e-06 prot_Q9S2Q6 + pmet_GLYCL + 2.572e-06 prot_O86566 + 2.572e-06 prot_O86567 + 2.572e-06 prot_Q9AK84 → CO2 + 5,10-Methylenetetrahydrofolate + NADH + Ammonium  (cytoplasm)
   Genes: SCO5471 and SCO1378 and SCO5472 and SCO2180

2082. Glycine Cleavage System (No3)
   1.3291e-05 prot_Q9EWF0 + pmet_GLYCL + 1.3291e-05 prot_O86566 + 1.3291e-05 prot_O86567 + 1.3291e-05 prot_Q9AK84 → CO2 + 5,10-Methylenetetrahydrofolate + NADH + Ammonium  (cytoplasm)
   Genes: SCO5471 and SCO1378 and SCO5472 and SCO4919

2083. phosphoribosylpyrophosphate synthetase (No2)
   pmet_PRPPS + 0.00042088 prot_Q9K3U0 → AMP + H+ + 5-Phospho-alpha-D-ribose 1-diphosphate  (cytoplasm)
   Genes: SCO3123

2084. transketolase (reversible) (No2)
   2.2806e-06 prot_Q9ZC16 + pmet_TKT1_REV → alpha-D-Ribose 5-phosphate + D-Xylulose 5-phosphate  (cytoplasm)
   Genes: SCO6497

2085. transketolase (reversible) (No3)
   2.2806e-06 prot_O88019 + pmet_TKT1_REV → alpha-D-Ribose 5-phosphate + D-Xylulose 5-phosphate  (cytoplasm)
   Genes: SCO6663

2086. phosphopentomutase 2 (deoxyribose) (reversible) (No1)
   2-Deoxy-D-ribose 5-phosphate + 3.9508e-06 prot_Q9L117 → 2-Deoxy-D-ribose 1-phosphate  (cytoplasm)
   Genes: SCO7443

2087. purine-nucleoside phosphorylase (Deoxyinosine) (No2)
   9.992e-06 prot_Q9AK36 + pmet_PUNP6 → 2-Deoxy-D-ribose 1-phosphate + Hypoxanthine  (cytoplasm)
   Genes: SCO4890

2088. Deoxyadenosine deaminase (No2)
   6.43e-07 prot_Q9L0L6 + pmet_DADA → Deoxyinosine + Ammonium  (cytoplasm)
   Genes: SCO4644

2089. Deoxyadenosine deaminase (No3)
   2.4155e-05 prot_Q9AK25 + pmet_DADA → Deoxyinosine + Ammonium  (cytoplasm)
   Genes: SCO4901

2090. Deoxyadenosine deaminase (No4)
   7.3099e-05 prot_O86737 + pmet_DADA → Deoxyinosine + Ammonium  (cytoplasm)
   Genes: SCO5662

2091. Deoxyadenosine deaminase (No5)
   2.4155e-05 prot_Q9X7T2 + pmet_DADA → Deoxyinosine + Ammonium  (cytoplasm)
   Genes: SCO7268

2092. purine-nucleoside phosphorylase (Deoxyadenosine) (No1)
   Deoxyadenosine + Phosphate + 9.992e-06 prot_Q9EWV2 → 2-Deoxy-D-ribose 1-phosphate + Adenine  (cytoplasm)
   Genes: SCO4917

2093. purine-nucleoside phosphorylase (Adenosine) (No1)
   Adenosine + Phosphate + 9.992e-06 prot_Q9EWV2 → Adenine + alpha-D-Ribose 1-phosphate  (cytoplasm)
   Genes: SCO4917

2094. adenosylhomocysteinase (reversible) (No1)
   Adenosine + L-Homocysteine + 4.1671e-08 prot_Q9KZM1 → S-Adenosyl-L-homocysteine + H2O  (cytoplasm)
   Genes: SCO3023

2095. Dehypoxanthine futalosine:S-adenosyl-L-methionine oxidoreductase (No1)
   S-Adenosyl-L-methionine + de-Hypoxanthine futalosine + 1.3617e-05 prot_Q9XAP2 → Cyclic de-hypoxanthine futalosine + 5'-Deoxyadenosine + H+ + L-Methionine  (cytoplasm)
   Genes: SCO4550

2096. 1,4-dihydroxy-6-naphthoate synthase (No1)
   Cyclic de-hypoxanthine futalosine + 0.0053419 prot_Q9KXN1 → 1,4-Dihydroxy-6-naphthoate + D-Glyceraldehyde  (cytoplasm)
   Genes: SCO4326

2097. 1,4-dihydroxynaphthoate isomerization (hypothetical reaction)
   1,4-Dihydroxy-6-naphthoate → 1,4-Dihydroxy-2-naphthoate  (cytoplasm)

2098. 6-aminodeoxyfutalosine deaminase (arm)
   6-amino-6-deoxyfutalosine + H2O + H+ → pmet_6ADOFUT  (cytoplasm)
   Genes: SCO4644 or SCO5662

2099. 6-aminodeoxyfutalosine deaminase (No1)
   pmet_6ADOFUT + 7.3099e-05 prot_Q9L0L6 → futalosine + Ammonium  (cytoplasm)
   Genes: SCO4644

2100. futalosine hydrolase (No1)
   futalosine + H2O + 0.00027233 prot_Q9KXN0 → de-Hypoxanthine futalosine + Hypoxanthine  (cytoplasm)
   Genes: SCO4327

2101. 6-aminodeoxyfutalosine deaminase (No2)
   pmet_6ADOFUT + 7.3099e-05 prot_O86737 → futalosine + Ammonium  (cytoplasm)
   Genes: SCO5662

2102. carbamoyl-phosphate synthase (glutamine-hydrolysing) (No1)
   2 ATP + L-Glutamine + H2O + Bicarbonate + 1.0443e-07 prot_Q9KXR5 + 1.0443e-07 prot_Q9KXR6 → 2 ADP + Carbamoyl phosphate + L-Glutamate + 2 H+ + Phosphate  (cytoplasm)
   Genes: SCO1483 and SCO1484

2103. aspartate carbamoyltransferase (No1)
   L-Aspartate + Carbamoyl phosphate + 6.6613e-07 prot_Q9KXR2 → N-Carbamoyl-L-aspartate + H+ + Phosphate  (cytoplasm)
   Genes: SCO1487

2104. dihydroorotase (reversible) (No1)
   N-Carbamoyl-L-aspartate + H+ + 0.00011201 prot_Q9KXR3 → (S)-Dihydroorotate + H2O  (cytoplasm)
   Genes: SCO1486

2105. dihydroorotase (No1)
   (S)-Dihydroorotate + H2O + 0.00014854 prot_Q9KXR3 → N-Carbamoyl-L-aspartate + H+  (cytoplasm)
   Genes: SCO1486

2106. guadinomine carbamoyltransferase (No1)
   (2S,3S,7R)-2-amino-3-amino-7-hydroxy-8-(2-iminoimidazolidin-4-yl)octanoate + Carbamoyl phosphate + 3.3875e-06 prot_Q8CJN9 → (2S,3S,7R)-2,3-diamino-8-(1-carbamoyl-2-iminoimidazolidin-4-yl)-7-hydroxyoctanoate + Phosphate  (cytoplasm)
   Genes: SCO6180

2107. ornithine carbamoyltransferase (irreversible) (No1)
   Carbamoyl phosphate + Ornithine + 8.1699e-08 prot_Q93JF1 → L-Citrulline + H+ + Phosphate  (cytoplasm)
   Genes: SCO5976

2108. methylcrotonoyl-CoA carboxylase (No1)
   3-Methylbut-2-enoyl-CoA + ATP + Bicarbonate + 6.9444e-05 prot_Q9L076 + 6.9444e-05 prot_Q9L077 → 3-Methylglutaconyl-CoA + ADP + H+ + Phosphate  (cytoplasm)
   Genes: SCO2776 and SCO2777

2109. HCO3 equilibration reaction (reversible) (arm)
   H+ + Bicarbonate → pmet_HCO3E_REV  (cytoplasm)
   Genes: SCO2093 or SCO3562 or SCO3721 or SCO6055

2110. HCO3 equilibration reaction (reversible) (No1)
   6.4599e-10 prot_Q9S2W3 + pmet_HCO3E_REV → CO2 + H2O  (cytoplasm)
   Genes: SCO2093

2111. HCO3 equilibration reaction (reversible) (No2)
   6.4599e-10 prot_Q9X927 + pmet_HCO3E_REV → CO2 + H2O  (cytoplasm)
   Genes: SCO3562

2112. HCO3 equilibration reaction (reversible) (No3)
   6.4599e-10 prot_Q9X903 + pmet_HCO3E_REV → CO2 + H2O  (cytoplasm)
   Genes: SCO3721

2113. HCO3 equilibration reaction (reversible) (No4)
   6.4599e-10 prot_Q9X822 + pmet_HCO3E_REV → CO2 + H2O  (cytoplasm)
   Genes: SCO6055

2114. Biotin synthase (No1)
   [2Fe-2S] iron-sulfur cluster + S-Adenosyl-L-methionine + Dethiobiotin + 1.9984e-05 prot_Q9FCC3 → [2Fe-1S] desulfurated iron-sulfur cluster + Biotin + 5'-Deoxyadenosine + H+ + L-Methionine  (cytoplasm)
   Genes: SCO1244

2115. SUF [2Fe-2S] regeneration (No1)
   [2Fe-1S] desulfurated iron-sulfur cluster + ATP + H2O + SufBCD scaffold complex + SufSE with bound sulfur + 0.00019841 prot_Q9XAD5 + 0.00019841 prot_Q9XAD1 + 0.00019841 prot_Q9XAD2 + 0.00019841 prot_Q9XAD4 → ADP + 5 H+ + Phosphate + SufBCD with bound [2Fe-2S] cluster + SufSE sulfur acceptor complex  (cytoplasm)
   Genes: SCO1925 and SCO1922 and SCO1924 and SCO1921

2116. biotin-[acetyl-CoA-carboxylase] ligase (arm)
   ATP + Biotin + H+ → pmet_BACCL  (cytoplasm)
   Genes: SCO4927 or SCO4655

2117. biotin-[acetyl-CoA-carboxylase] ligase (No1)
   pmet_BACCL + 6.109e-05 prot_Q9EWV9 → Biotinyl-5'-AMP + Diphosphate  (cytoplasm)
   Genes: SCO4927

2118. biotin-[acetyl-CoA carboxylase] synthetase (No1)
   Apo-[carboxylase] + Biotinyl-5'-AMP + 6.1728e-10 prot_Q9EWV9 → AMP + Holo-[carboxylase] + H+  (cytoplasm)
   Genes: SCO4927

2119. biotin-[acetyl-CoA-carboxylase] ligase (No2)
   pmet_BACCL + 6.109e-05 prot_Q8CJT1 → Biotinyl-5'-AMP + Diphosphate  (cytoplasm)
   Genes: SCO4655

2120. cobalt-precorrin-2 C20-methyltransferase (No1)
   S-Adenosyl-L-methionine + cobalt-precorrin 2 + 0.024029 prot_Q9RJ15 → S-Adenosyl-L-homocysteine + Cobalt-factor III  (cytoplasm)
   Genes: SCO1853

2121. cobalt-precorrin 3 dehydrogenase
   Cobalt-factor III → cobalt-precorrin 3 + H+  (cytoplasm)

2122. cobalt-precorrin 3 dehydrogenase (reversible)
   cobalt-precorrin 3 + H+ → Cobalt-factor III  (cytoplasm)

2123. cobalt-precorrin-3B C17-methyltransferase (No1)
   S-Adenosyl-L-methionine + cobalt-precorrin 3 + 0.037037 prot_Q93RW9 → S-Adenosyl-L-homocysteine + cobalt-precorrin 4  (cytoplasm)
   Genes: SCO1857

2124. Oxygen Independent coproporphyrinogen-III oxidase (No1)
   2 S-Adenosyl-L-methionine + Coproporphyrinogen III + 1.634e-05 prot_Q9RDD2 → 2 CO2 + 2 5'-Deoxyadenosine + 2 L-Methionine + Protoporphyrinogen IX  (cytoplasm)
   Genes: SCO2559

2125. protoporphyrinogen oxidase (aerobic) (No1)
   1.5 O2 + Protoporphyrinogen IX + 0.021204 prot_Q8CJP6 → 3 H2O + Protoporphyrin  (cytoplasm)
   Genes: SCO6041

2126. magnesium chelatase (arm)
   ATP + H2O + magnesium + Protoporphyrin → pmet_MPML  (cytoplasm)
   Genes: SCO1850 or SCO5277

2127. magnesium chelatase (No1)
   pmet_MPML + 0.041459 prot_Q9RJ18 → ADP + 3 H+ + Mg-protoporphyrin + Phosphate  (cytoplasm)
   Genes: SCO1850

2128. magnesium chelatase (No2)
   pmet_MPML + 0.041459 prot_Q8CJR9 → ADP + 3 H+ + Mg-protoporphyrin + Phosphate  (cytoplasm)
   Genes: SCO5277

2129. S-adenosyl-L-methionine:DNA (cytosine-5-)-methyltransferase (No1)
   S-Adenosyl-L-methionine + DNA cytosine + 0.04085 prot_Q9L1W7 → S-Adenosyl-L-homocysteine + DNA 5-methylcytosine + H+  (cytoplasm)
   Genes: SCO6844

2130. L-histidine Nalpha-methyltransferase (No1)
   3 S-Adenosyl-L-methionine + L-Histidine + 0.0014223 prot_Q8CK43 → 3 S-Adenosyl-L-homocysteine + 3 H+ + hercynine  (cytoplasm)
   Genes: SCO0913

2131. Lipoate synthase (No1)
   [4Fe-4S] iron-sulfur cluster + 2 S-Adenosyl-L-methionine + NAD+ + Protein N6-(octanoyl)lysine + 0.00019841 prot_Q9S2P2 → [2Fe-2S] iron-sulfur cluster + 2 5'-Deoxyadenosine + 2 Fe2+ + Protein N6-(lipoyl)lysine + 2 L-Methionine + NADH  (cytoplasm)
   Genes: SCO2194

2132. precorrin-4 C11-methyltransferase (No1)
   S-Adenosyl-L-methionine + Precorrin 4 + 0.037037 prot_Q93RX1 → S-Adenosyl-L-homocysteine + H+ + Precorrin 5  (cytoplasm)
   Genes: SCO1855

2133. precorrin-6A synthase (No1)
   S-Adenosyl-L-methionine + H2O + Precorrin 5 + 0.037037 prot_Q9KZB8 → Acetate + S-Adenosyl-L-homocysteine + H+ + Precorrin 6A  (cytoplasm)
   Genes: SCO6971

2134. precorrin-6A reductase (No1)
   H+ + NADPH + Precorrin 6A + 0.0042333 prot_Q9X8F6 → NADP+ + Precorrin 6B  (cytoplasm)
   Genes: SCO3283

2135. precorrin-6Y C5,15-methyltransferase (decarboxylating) (arm)
   2 S-Adenosyl-L-methionine + Precorrin 6B → pmet_PC6YM  (cytoplasm)
   Genes: SCO1555 or SCO1856

2136. precorrin-6Y C5,15-methyltransferase (decarboxylating) (No1)
   pmet_PC6YM + 0.0091374 prot_Q9L1C7 → 2 S-Adenosyl-L-homocysteine + CO2 + 2 H+ + Precorrin 8  (cytoplasm)
   Genes: SCO1555

2137. precorrin-8X methylmutase (No1)
   H+ + Precorrin 8 + 7.2717e-06 prot_Q9X8F5 → Hydrogenobyrinate  (cytoplasm)
   Genes: SCO3282

2138. hydrogenobyrinic acid a,c-diamide synthase (glutamine-hydrolysing) (No1)
   2 ATP + 2 L-Glutamine + H2O + Hydrogenobyrinate + 0.0042735 prot_Q9RJ16 → 2 ADP + 2 L-Glutamate + 2 H+ + Hydrogenobyrinate a,c diamide + Diphosphate  (cytoplasm)
   Genes: SCO1852

2139. cobaltochelatase (No1)
   ATP + Co2+ + H2O + Hydrogenobyrinate a,c diamide + 0.041459 prot_Q9RJ19 → ADP + Cob(II)yrinate a,c diamide + 2 H+ + Phosphate  (cytoplasm)
   Genes: SCO1849

2140. precorrin-6Y C5,15-methyltransferase (decarboxylating) (No2)
   pmet_PC6YM + 0.0091374 prot_Q93RX0 → 2 S-Adenosyl-L-homocysteine + CO2 + 2 H+ + Precorrin 8  (cytoplasm)
   Genes: SCO1856

2141. precorrin-3B C17-methyltransferase (No1)
   S-Adenosyl-L-methionine + Precorrin 3B + 0.037037 prot_Q93RW9 → S-Adenosyl-L-homocysteine + 3 H+ + Precorrin 4  (cytoplasm)
   Genes: SCO1857

2142. precorrin-2 C20-methyltransferase (No1)
   S-Adenosyl-L-methionine + dihydrosirohydrochlorin + 0.024029 prot_Q9RJ15 → S-Adenosyl-L-homocysteine + H+ + Precorrin 3A  (cytoplasm)
   Genes: SCO1853

2143. precorrin-3B synthase
   2 H+ + NADH + O2 + Precorrin 3A → H2O + NAD+ + Precorrin 3B  (cytoplasm)

2144. pretetramide C-6-methyltransferase (No1)
   S-Adenosyl-L-methionine + pretetramide + 0.037037 prot_Q9L163 → 6-methylpretetramide + S-Adenosyl-L-homocysteine + H+  (cytoplasm)
   Genes: SCO7452

2145. 4-hydroxy-2,2'-bipyrrole-5-methanol methyltransferase (No1)
   S-Adenosyl-L-methionine + 4-Hydroxy-2,2'-bipyrrole-5-methanol + 3.40832e-05 prot_O54158 → S-Adenosyl-L-homocysteine + H+ + 4-methoxy-2,2'-bipyrrole-5-methanol  (cytoplasm)
   Genes: SCO5895

2146. 4-methoxy-2,2'-bipyrrole-5-methanol dehydrogenase
   4-methoxy-2,2'-bipyrrole-5-methanol + NAD+ → H+ + 4-Methoxy-2,2'-bipyrrole-5-carbaldehyde + NADH  (cytoplasm)

2147. R11662
   2-Methyl-3-n-amyl-pyrrole + ATP + 4-Methoxy-2,2'-bipyrrole-5-carbaldehyde → Prodigiosin + ADP + Phosphate  (cytoplasm)
   Genes: SCO5896

2148. undecylprodigiosin synthase
   ATP + H2O + 4-Methoxy-2,2'-bipyrrole-5-carbaldehyde + 2-Undecylpyrrole → AMP + 2 H+ + 2 Phosphate + undecylprodigiosin  (cytoplasm)
   Genes: SCO5896

2149. SRUBSYN
   2 H+ + O2 + undecylprodigiosin → 2 H2O + Streptorubin B  (cytoplasm)
   Genes: SCO5897

2150. S-adenosyl-L-methionine:methylarsonite As-methyltransferase (No1)
   S-Adenosyl-L-methionine + methylarsonite + 12802.8 prot_Q9RKI0 → S-Adenosyl-L-homocysteine + cacodylate + 2 H+  (cytoplasm)
   Genes: SCO3452

2151. uroporphyrin-III methyltransferase (arm)
   S-Adenosyl-L-methionine + Precorrin 1 → pmet_SAMP1MET  (cytoplasm)
   Genes: SCO1553 or SCO3317

2152. uroporphyrin-III methyltransferase (No1)
   pmet_SAMP1MET + 7.3099e-06 prot_Q9L1C9 → S-Adenosyl-L-homocysteine + dihydrosirohydrochlorin  (cytoplasm)
   Genes: SCO1553

2153. sirohydrochlorin cobaltochelatase (No1)
   Co2+ + dihydrosirohydrochlorin + 2.4438e-05 prot_Q93RW8 → cobalt-precorrin 2 + 3 H+  (cytoplasm)
   Genes: SCO1858

2154. sirohydrochlorin dehydrogenase (NAD) (No1)
   dihydrosirohydrochlorin + NAD+ + 7.3099e-06 prot_Q9L1C9 → H+ + NADH + sirohydrochlorin  (cytoplasm)
   Genes: SCO1553

2155. uroporphyrin-III methyltransferase (No2)
   pmet_SAMP1MET + 5.5556e-07 prot_Q9WX17 → S-Adenosyl-L-homocysteine + dihydrosirohydrochlorin  (cytoplasm)
   Genes: SCO3317

2156. tyrosine lyase (No1)
   S-Adenosyl-L-methionine + NADPH + L-Tyrosine + 0.00019841 prot_Q9S2N4 → p-Cresol + 5'-Deoxyadenosine + dehydroglycine + H+ + L-Methionine + NADP+  (cytoplasm)
   Genes: SCO2109

2157. thiazole phosphate synthesis (No1)
   ATP + dehydroglycine + 1-deoxy-D-xylulose 5-phosphate + H+ + [Enzyme]-S-sulfanylcysteine + NADPH + 0.00019841 prot_O86581 + 0.00019841 prot_Q9S2N5 → 4-Methyl-5-(2-phosphoethyl)-thiazole + AMP + CO2 + 2 H2O + [Enzyme]-cysteine + NADP+ + Diphosphate  (cytoplasm)
   Genes: SCO5486 and SCO2108

2158. ISC/NIF Cysteine desulfuration (arm)
   L-Cysteine + [Enzyme]-cysteine → pmet_ICYSDS  (cytoplasm)
   Genes: SCO1921 or SCO2157 or SCO5486

2159. ISC/NIF Cysteine desulfuration (No1)
   pmet_ICYSDS + 0.00055556 prot_Q9XAD5 → L-Alanine + [Enzyme]-S-sulfanylcysteine  (cytoplasm)
   Genes: SCO1921

2160. L-tryptophan:pyruvate aminotransferase;tryptophanmdashpyruvate aminotransferase (reversible) (arm)
   L-Alanine + (indol-3-yl)pyruvate → pmet_TRYPYRAT_REV  (cytoplasm)
   Genes: SCO3944 or SCO2053

2161. L-tryptophan:pyruvate aminotransferase;tryptophanmdashpyruvate aminotransferase (reversible) (No1)
   6.7751e-06 prot_Q9ZBY8 + pmet_TRYPYRAT_REV → Pyruvate + L-Tryptophan  (cytoplasm)
   Genes: SCO3944

2162. L-Tryptophan:oxygen 2,3-oxidoreductase (decyclizing) (No1)
   O2 + L-Tryptophan + 0.0061728 prot_Q9X8R3 → L-Formylkynurenine  (cytoplasm)
   Genes: SCO3646

2163. L-Formylkynurenine hydrolase (No1)
   L-Formylkynurenine + H2O + 1.7361e-05 prot_Q9X8R2 → L-Alanine + H+ + N-Formylanthranilate  (cytoplasm)
   Genes: SCO3645

2164. N-Formylanthranilate amidohydrolase, EC 3.5.1.9
   H2O + N-Formylanthranilate → Anthranilate + Formate + H+  (cytoplasm)
   Genes: SCO3644

2165. Tryptophanyl-tRNA synthetase (arm)
   ATP + tRNA(Trp) + L-Tryptophan → pmet_TRPTRS  (cytoplasm)
   Genes: SCO3334 or SCO4839

2166. Tryptophanyl-tRNA synthetase (No1)
   pmet_TRPTRS + 1.1338e-05 prot_Q8CJX0 → AMP + Diphosphate + L-Tryptophanyl-tRNA(Trp)  (cytoplasm)
   Genes: SCO3334

2167. Tryptophanyl-tRNA synthetase (No2)
   pmet_TRPTRS + 1.1338e-05 prot_Q9KZA7 → AMP + Diphosphate + L-Tryptophanyl-tRNA(Trp)  (cytoplasm)
   Genes: SCO4839

2168. tryptophan 2-monooxygenase;tryptophan 2'-monooxygenase (No1)
   O2 + L-Tryptophan + 2.1044e-05 prot_Q9L105 → CO2 + H2O + indole-3-acetamide  (cytoplasm)
   Genes: SCO1454

2169. indole-3-acetamide amidohydrolase;indole-3-acetamide amidase;indoleacetamide hydrolase (arm)
   H2O + indole-3-acetamide → pmet_AMID3  (cytoplasm)
   Genes: SCO6344 or SCO7601

2170. indole-3-acetamide amidohydrolase;indole-3-acetamide amidase;indoleacetamide hydrolase (No1)
   4.996e-06 prot_O86613 + pmet_AMID3 → indole-3-acetate + Ammonium  (cytoplasm)
   Genes: SCO6344

2171. indole-3-acetamide amidohydrolase;indole-3-acetamide amidase;indoleacetamide hydrolase (No2)
   4.996e-06 prot_Q9EWI3 + pmet_AMID3 → indole-3-acetate + Ammonium  (cytoplasm)
   Genes: SCO7601

2172. L-tryptophan:pyruvate aminotransferase;tryptophanmdashpyruvate aminotransferase (reversible) (No2)
   8.9606e-08 prot_P16246 + pmet_TRYPYRAT_REV → Pyruvate + L-Tryptophan  (cytoplasm)
   Genes: SCO2053

2173. MoaD sulfuration (nadh, assumed) (No1)
   [Enzyme]-S-sulfanylcysteine + MoaD Protein with bound AMP + NADH + 0.00019841 prot_O86581 + 0.00019841 prot_Q9FCI7 → AMP + [Enzyme]-cysteine + MoaD Protein with thiocarboxylate + NAD+  (cytoplasm)
   Genes: SCO5486 and SCO5201

2174. molybdopterin synthase (No1)
   cyclic pyranopterin monophosphate + Cu2+ + 2 MoaD Protein with thiocarboxylate + 0.00019841 prot_Q9FCI7 → 5 H+ + 2 MoaD Protein with carboxylate + molybdopterin  (cytoplasm)
   Genes: SCO5201

2175. molybdopterin synthase sulfurylase (No1)
   ATP + H+ + MoaD Protein with carboxylate + 6.109e-05 prot_Q9FCL0 → MoaD Protein with bound AMP + Diphosphate  (cytoplasm)
   Genes: SCO5178

2176. ISC/NIF Cysteine desulfuration (No2)
   pmet_ICYSDS + 0.00055556 prot_Q9X815 → L-Alanine + [Enzyme]-S-sulfanylcysteine  (cytoplasm)
   Genes: SCO2157

2177. ISC/NIF Cysteine desulfuration (No3)
   pmet_ICYSDS + 0.00055556 prot_O86581 → L-Alanine + [Enzyme]-S-sulfanylcysteine  (cytoplasm)
   Genes: SCO5486

2178. uroporphyrinogen methyltransferase (arm)
   2 S-Adenosyl-L-methionine + Uroporphyrinogen III → pmet_UPP3MT  (cytoplasm)
   Genes: SCO1553 or SCO3317

2179. uroporphyrinogen methyltransferase (No1)
   7.3099e-06 prot_Q9L1C9 + pmet_UPP3MT → 2 S-Adenosyl-L-homocysteine + dihydrosirohydrochlorin + H+  (cytoplasm)
   Genes: SCO1553

2180. uroporphyrinogen methyltransferase (No2)
   7.3099e-06 prot_Q9WX17 + pmet_UPP3MT → 2 S-Adenosyl-L-homocysteine + dihydrosirohydrochlorin + H+  (cytoplasm)
   Genes: SCO3317

2181. uroporphyrin-III (C2)-methyltransferase;uroporphyrinogen-III (C2)-methyltransferase;uroporphyrinogen-III C-methyltransferase;S-adenosyl-L-methionine:uroporphyrinogen-III C-methyltransferase (arm)
   S-Adenosyl-L-methionine + Uroporphyrinogen III → pmet_URO3MET  (cytoplasm)
   Genes: SCO3317 or SCO1553

2182. uroporphyrin-III (C2)-methyltransferase;uroporphyrinogen-III (C2)-methyltransferase;uroporphyrinogen-III C-methyltransferase;S-adenosyl-L-methionine:uroporphyrinogen-III C-methyltransferase (No1)
   7.3099e-06 prot_Q9WX17 + pmet_URO3MET → S-Adenosyl-L-homocysteine + H+ + Precorrin 1  (cytoplasm)
   Genes: SCO3317

2183. uroporphyrin-III (C2)-methyltransferase;uroporphyrinogen-III (C2)-methyltransferase;uroporphyrinogen-III C-methyltransferase;S-adenosyl-L-methionine:uroporphyrinogen-III C-methyltransferase (No2)
   7.3099e-06 prot_Q9L1C9 + pmet_URO3MET → S-Adenosyl-L-homocysteine + H+ + Precorrin 1  (cytoplasm)
   Genes: SCO1553

2184. dethiobiotin synthase (No1)
   ATP + CO2 + 7,8-Diaminononanoate + 0.19841 prot_Q9FCC1 → ADP + Dethiobiotin + 3 H+ + Phosphate  (cytoplasm)
   Genes: SCO1246

2185. valine dehydrogenase (NAD, irreversible) (No1)
   H2O + NAD+ + L-Valine + 9.8155e-06 prot_Q06539 → 3-Methyl-2-oxobutanoate + H+ + NADH + Ammonium  (cytoplasm)
   Genes: SCO4089

2186. Valyl-tRNA synthetase (No1)
   ATP + tRNA(Val) + L-Valine + 5.5556e-06 prot_O06851 → AMP + Diphosphate + L-Valyl-tRNA(Val)  (cytoplasm)
   Genes: SCO2615

2187. valinemdashpyruvate aminotransferase (reversible) (No2)
   6.7751e-06 prot_O86587 + pmet_VPAMTr_REV → Pyruvate + L-Valine  (cytoplasm)
   Genes: SCO6222

2188. valinemdashpyruvate aminotransferase (No2)
   7.1963e-06 prot_O86587 + pmet_VPAMTr → 3-Methyl-2-oxobutanoate + L-Alanine  (cytoplasm)
   Genes: SCO6222

2189. alanine transaminase (No2)
   4.3403e-07 prot_Q9KZA9 + pmet_ALATA_L2 → Pyridoxamine 5'-phosphate + Pyruvate  (cytoplasm)
   Genes: SCO4837

2190. alanine transaminase (No3)
   4.3403e-07 prot_O86565 + pmet_ALATA_L2 → Pyridoxamine 5'-phosphate + Pyruvate  (cytoplasm)
   Genes: SCO5470

2191. alanine transaminase (No4)
   4.3403e-07 prot_Q9K4E0 + pmet_ALATA_L2 → Pyridoxamine 5'-phosphate + Pyruvate  (cytoplasm)
   Genes: SCO5364

2192. pyridoxamine 5'-phosphate oxidase (No2)
   9.9206e-06 prot_Q9F370 + pmet_PYAM5PO → Hydrogen peroxide + Ammonium + Pyridoxal 5'-phosphate  (cytoplasm)
   Genes: SCO4418

2193. D-alanine transaminase (No2)
   pmet_ALATA_D2 + 4.3403e-07 prot_Q9KZA9 → Pyridoxamine 5'-phosphate + Pyruvate  (cytoplasm)
   Genes: SCO4837

2194. D-alanine transaminase (No3)
   pmet_ALATA_D2 + 4.3403e-07 prot_O86565 → Pyridoxamine 5'-phosphate + Pyruvate  (cytoplasm)
   Genes: SCO5470

2195. D-alanine transaminase (No4)
   pmet_ALATA_D2 + 4.3403e-07 prot_Q9K4E0 → Pyridoxamine 5'-phosphate + Pyruvate  (cytoplasm)
   Genes: SCO5364

2196. alanine racemase (reversible) (No1)
   D-Alanine + 3.9683e-06 prot_O86786 → L-Alanine  (cytoplasm)
   Genes: SCO4745

2197. D-alanine-D-alanine dipeptidase (No2)
   pmet_ALAALAD + 6.9266e-05 prot_Q9KXJ2 → 2 D-Alanine  (cytoplasm)
   Genes: SCO2328

2198. D-alanine-D-alanine dipeptidase (No3)
   pmet_ALAALAD + 6.9266e-05 prot_Q9XAK6 → 2 D-Alanine  (cytoplasm)
   Genes: SCO3596

2199. indole-3-pyruvate monooxygenase, EC 1.14.13.168
   H+ + (indol-3-yl)pyruvate + NADPH + O2 → CO2 + H2O + indole-3-acetate + NADP+  (cytoplasm)
   Genes: SCO4416

2200. L-tryptophan:pyruvate aminotransferase;tryptophanmdashpyruvate aminotransferase (No2)
   0.019841 prot_P16246 + pmet_TRYPYRAT → L-Alanine + (indol-3-yl)pyruvate  (cytoplasm)
   Genes: SCO2053

2201. malic enzyme (NAD) (No2)
   pmet_ME1 + 2.0668e-06 prot_Q9F3K4 → CO2 + NADH + Pyruvate  (cytoplasm)
   Genes: SCO5261

2202. Citrate lyase (No2)
   4.8733e-07 prot_Q9ZBK3 + pmet_CITL → Acetate + Oxaloacetate  (cytoplasm)
   Genes: SCO6471

2203. O-Phospho-4-hydroxy-L-threonine:2-oxoglutarate aminotransferase (reversible) (No1)
   2-Oxoglutarate + O-Phospho-4-hydroxy-L-threonine + 0.00011156 prot_Q9F2Y1 → L-Glutamate + 2-Oxo-3-hydroxy-4-phosphobutanoate  (cytoplasm)
   Genes: SCO4366

2204. L-tyrosinase monooxygenase (membrane-bound);L-tyrosine monooxygenase;L-tyrosinase monooxygenase (soluble) (No1)
   O2 + 2 L-Tyrosine + 2.1533e-06 prot_Q9KYH2 → 2 L-dopa  (cytoplasm)
   Genes: SCO2700

2205. 4,5-DOPA dioxygenase extradiol;4,5-DOPA-dioxygenase (No1)
   L-dopa + O2 + 1.462e-05 prot_Q9KYU2 → 4,5-seco-dopa + H+  (cytoplasm)
   Genes: SCO3204

2206. 4,5-seco-dopa dehydratase (spontaneous)
   4,5-seco-dopa → betalamate + H2O + H+  (cytoplasm)

2207. tyrosyl-tRNA synthetase (No1)
   ATP + tRNA(Tyr) + L-Tyrosine + 2.3148e-05 prot_Q9RJ50 → AMP + Diphosphate + L-Tyrosyl-tRNA(Tyr)  (cytoplasm)
   Genes: SCO1818

2208. tyrosine transaminase (reversible) (No2)
   8.9606e-08 prot_P16246 + pmet_TYRTA_REV → 2-Oxoglutarate + L-Tyrosine  (cytoplasm)
   Genes: SCO2053

2209. tyrosine transaminase (reversible) (No3)
   4.1459e-07 prot_Q9ZBY8 + pmet_TYRTA_REV → 2-Oxoglutarate + L-Tyrosine  (cytoplasm)
   Genes: SCO3944

2210. tyrosine transaminase (reversible) (No4)
   4.1459e-07 prot_Q9L0L5 + pmet_TYRTA_REV → 2-Oxoglutarate + L-Tyrosine  (cytoplasm)
   Genes: SCO4645

2211. tyrosine transaminase (reversible) (No5)
   8.9606e-08 prot_Q9X8S5 + pmet_TYRTA_REV → 2-Oxoglutarate + L-Tyrosine  (cytoplasm)
   Genes: SCO3658

2212. tyrosine transaminase (No2)
   8.9606e-08 prot_P16246 + pmet_TYRTA → 3-(4-Hydroxyphenyl)pyruvate + L-Glutamate  (cytoplasm)
   Genes: SCO2053

2213. tyrosine transaminase (No3)
   8.9606e-08 prot_Q9ZBY8 + pmet_TYRTA → 3-(4-Hydroxyphenyl)pyruvate + L-Glutamate  (cytoplasm)
   Genes: SCO3944

2214. tyrosine transaminase (No4)
   8.9606e-08 prot_Q9L0L5 + pmet_TYRTA → 3-(4-Hydroxyphenyl)pyruvate + L-Glutamate  (cytoplasm)
   Genes: SCO4645

2215. tyrosine transaminase (No5)
   8.9606e-08 prot_Q9X8S5 + pmet_TYRTA → 3-(4-Hydroxyphenyl)pyruvate + L-Glutamate  (cytoplasm)
   Genes: SCO3658

2216. Phenylalanyl-tRNA synthetase (No1)
   ATP + L-Phenylalanine + tRNA(Phe) + 1.3959e-06 prot_O88054 + 1.3959e-06 prot_O88055 → AMP + L-Phenylalanyl-tRNA(Phe) + Diphosphate  (cytoplasm)
   Genes: SCO1594 and SCO1595

2217. phenylalanine transaminase (reversible) (No2)
   8.9606e-08 prot_P16246 + pmet_PHETA1_REV → 2-Oxoglutarate + L-Phenylalanine  (cytoplasm)
   Genes: SCO2053

2218. phenylalanine transaminase (reversible) (No3)
   4.1459e-07 prot_Q9ZBY8 + pmet_PHETA1_REV → 2-Oxoglutarate + L-Phenylalanine  (cytoplasm)
   Genes: SCO3944